One subsystem of tarmodel_spmobe4 (hongzhonglu/AlphaGEM), a genome-scale metabolic model of an organism or community that the file does not name: 54 reactions and 39 genes.

1. carbamoyl-phosphate synthase (glutamine-hydrolysing), EC 2.1.3.2, 6.3.5.5
   2 ATP + bicarbonate + H2O + L-glutamine → 2 ADP + carbamoyl phosphate + 2 H+ + L-glutamate + phosphate  (cytosol)
   Genes: Q09794 and O94313 and O60060

2. aspartate carbamoyltransferase, EC 2.1.3.2, 6.3.5.5
   carbamoyl phosphate + L-aspartate → H+ + N-carbamoyl-L-aspartate + phosphate  (cytosol)
   Genes: Q09794

3. dihydroorotase, EC 3.5.2.3
   (S)-dihydroorotate + H2O ⇌ H+ + N-carbamoyl-L-aspartate  (cytosol)
   Genes: Q9UTI0
   Evidence: PMID 2897615

4. dCMP deaminase, EC 3.5.4.12
   dCMP + H+ + H2O ⇌ ammonium + dUMP  (cytosol)
   Genes: O43012

5. thymidylate synthase, EC 2.1.1.45
   5,10-methylenetetrahydrofolate + dUMP → dihydrofolic acid + dTMP  (cytosol)
   Genes: Q9UTI7

6. dTMP kinase, EC 2.7.4.9
   ATP + dTMP → ADP + dTDP  (cytosol)
   Genes: Q9UU88 or P36590 or P33075 or O59771 or Q10242

7. nucleoside diphosphate kinase, EC 2.7.4.6
   ATP + dTDP → ADP + dTTP  (cytosol)
   Genes: P49740

8. 5'-nucleotidase (dTMP)
   dTMP + H2O → phosphate + thymidine  (cytosol)
   Genes: P87242

9. thymidine kinase (ATP:thymidine)
   ATP + thymidine → ADP + dTMP + H+  (cytosol)

10. uridylate kinase (dUMP), EC 2.7.4.14
   ATP + dUMP → ADP + dUDP  (cytosol)
   Genes: P33075 or Q9UU88 or P36590 or O59771

11. nucleoside diphosphate kinase, EC 2.7.4.6
   ATP + dUDP ⇌ ADP + dUTP  (cytosol)
   Genes: P49740

12. dUTP diphosphatase, EC 3.6.1.23
   dUTP + H2O → diphosphate + dUMP + H+  (cytosol)
   Genes: Q9UU89 or Q9P6Q5

13. 5'-nucleotidase (dUMP)
   dUMP + H2O → 2'-deoxyuridine + phosphate  (cytosol)

14. deoxyuridine kinase (ATP:deoxyuridine)
   2'-deoxyuridine + ATP → ADP + dUMP + H+  (cytosol)

15. dihydoorotic acid dehydrogenase, EC 1.3.98.1
   (S)-dihydroorotate + fumarate → orotate + succinate  (cytosol)
   Genes: O94467 or P32747
   Evidence: PMID 1409592

16. orotate phosphoribosyltransferase, EC 2.4.2.10
   diphosphate + orotidine 5'-(dihydrogen phosphate) ⇌ orotate + PRPP  (cytosol)
   Genes: O94331

17. uracil phosphoribosyltransferase, EC 2.4.2.9
   PRPP + uracil → diphosphate + UMP  (cytosol)
   Genes: Q9HE15 or Q9US43 or O13867

18. UMP kinase, EC 2.7.4.14
   ATP + UMP → ADP + UDP  (cytosol)
   Genes: P33075 or Q9UU88 or P36590 or O59771

19. nucleoside diphosphatase, EC 3.6.1.5
   H2O + UDP → H+ + phosphate + UMP  (cytosol)
   Genes: Q9USP2
   Evidence: PMID 10409709

20. nucleoside diphosphatase, EC 3.6.1.42
   H2O + UDP → H+ + phosphate + UMP  (Golgi apparatus)
   Genes: Q9UT35

21. nucleoside-diphosphate kinase (ATP:UDP), EC 2.7.4.6
   ATP + UDP → ADP + UTP  (cytosol)
   Genes: P49740

22. CTP synthase (glutamine), EC 6.3.4.2
   ATP + H2O + L-glutamine + UTP → ADP + CTP + 2 H+ + L-glutamate + phosphate  (cytosol)
   Genes: O42644

23. nucleoside triphosphatase, EC 3.6.1.5
   CTP + H2O → CDP + H+ + phosphate  (cytosol)
   Genes: Q9USP2

24. nucleoside diphosphatase, EC 3.6.1.5
   CDP + H2O → CMP + H+ + phosphate  (cytosol)
   Genes: Q9USP2

25. nucleoside diphosphate kinase, EC 2.7.4.6
   ATP + CDP → ADP + CTP  (cytosol)
   Genes: P49740

26. ribonucleoside-triphosphate reductase (CTP)
   CTP + H+ + TRX1 → dCTP + H2O + TRX1 disulphide  (cytosol)
   Genes: Q9P7L1 or O14463
   Note: alternative MetaNetX ID MNXR137378 (PR #220) | model.S(601,742) curated (PR #222)

27. dCTP deaminase, EC 3.5.4.12
   dCTP + H+ + H2O → ammonium + dUTP  (cytosol)
   Genes: O43012

28. ribonucleotide reductase, EC 1.17.4.1
   CDP + H+ + TRX1 → dCDP + H2O + TRX1 disulphide  (cytosol)
   Genes: P36602 or P36603
   Note: alternative MetaNetX ID MNXR137339 (PR #220) | model.S(601,747) curated (PR #222)

29. nucleoside diphosphate kinase, EC 2.7.4.6
   ATP + dCDP → ADP + dCTP  (cytosol)
   Genes: P49740

30. cytidylate kinase (dCMP)
   ATP + dCMP ⇌ ADP + dCDP  (cytosol)
   Genes: P33075 or Q9UU88 or P36590 or O59771

31. CTP synthase (NH3), EC 6.3.4.2
   ammonium + ATP + UTP → ADP + CTP + 2 H+ + phosphate  (cytosol)
   Genes: O42644

32. nucleoside triphosphatase, EC 3.6.1.5
   H2O + UTP → H+ + phosphate + UDP  (cytosol)
   Genes: Q9USP2
   Evidence: PMID 10409709

33. ribonucleoside-triphosphate reductase (UTP)
   H+ + UTP + TRX1 → dUTP + H2O + TRX1 disulphide  (cytosol)
   Genes: Q9P7L1 or O14463
   Note: alternative MetaNetX ID MNXR137379 (PR #220) | model.S(601,744) curated (PR #222)

34. orotidine-5'-phosphate decarboxylase, EC 4.1.1.23
   H+ + orotidine 5'-(dihydrogen phosphate) → carbon dioxide + UMP  (cytosol)
   Genes: P14965

35. ribonucleotide reductase, EC 1.17.4.1
   CDP + H+ + TRX1 → dCDP + H2O + TRX1 disulphide  (nucleus)
   Genes: P36602 or P36603
   Note: alternative MetaNetX ID MNXR137339 (PR #220) | model.S(607,748) curated (PR #222)

36. UMP kinase, EC 2.7.4.14
   ATP + UMP → ADP + UDP  (nucleus)
   Genes: P33075 or Q9UU88 or P36590 or O59771

37. uridylate kinase (dUMP), EC 2.7.4.14
   ATP + dUMP → ADP + dUDP  (nucleus)
   Genes: P33075 or Q9UU88 or P36590 or O59771

38. 5'-nucleotidase (dCMP)
   dCMP + H2O → deoxycytidine + phosphate  (cytosol)
   Genes: P87242

39. deoxycytidine deaminase, EC 3.5.4.5
   deoxycytidine + H+ + H2O → 2'-deoxyuridine + ammonium  (cytosol)
   Genes: Q09190

40. CMP nucleosidase
   CMP + H2O → cytosine + ribose-5-phosphate  (cytosol)

41. cytosine deaminase, EC 3.5.4.1
   cytosine + H+ + H2O → ammonium + uracil  (cytosol)
   Genes: O59834

42. yUMP synthetase, EC 5.4.99.-, 5.4.99.25, 5.4.99.44, 5.4.99.45
   ribose-5-phosphate + uracil ⇌ H2O + pseudouridine 5'-phosphate  (cytosol)
   Genes: Q9UTB3 or O59721 or O94396 or O94295

43. pyrimidine-nucleoside phosphorylase (uracil)
   phosphate + uridine ⇌ alpha-D-ribose 1-phosphate(2-) + uracil  (cytosol)

44. cytidylate kinase (CMP)
   ATP + CMP → ADP + CDP  (cytosol)
   Genes: P33075 or Q9UU88 or P36590 or O59771

45. alkaline phosphatase, EC 3.1.3.-
   H2O + uridine 2'-phosphate → phosphate + uridine  (cytosol)
   Note: added after the Biolog update (PR #149); rhea:37355;uridine 2'-phosphate_P Source

46. uridine kinase (ATP:uridine), EC 2.7.1.48
   ATP + uridine → ADP + H+ + UMP  (cytosol)
   Genes: O74427

47. uridine kinase (GTP:uridine), EC 2.7.1.48
   GTP + uridine → GDP + H+ + UMP  (cytosol)
   Genes: O74427

48. uridine hydrolase, EC 3.2.2.3
   H2O + uridine → D-ribose + uracil  (cytosol)
   Genes: Q9HGL1 or Q9P6J4 or Q10314
   Evidence: PMID 23670538

49. Uridine 3'-monophosphate phosphohydrolase, EC 3.1.3.6
   H2O + 3'-UMP → phosphate + uridine  (cytosol)
   Note: added after the Biolog update (PR #149); rhea:27890;3'-UMP_P Source

50. alkaline phosphatase, EC 3.1.3.-
   H2O + cytidine 2'-phosphate → cytidine + phosphate  (cytosol)
   Note: added after the Biolog update (PR #149); rhea:37351;cytidine 2'-phosphate_P Source

51. cytidine deaminase, EC 3.5.4.5
   cytidine + H+ + H2O → ammonium + uridine  (cytosol)
   Genes: Q09190

52. cytidine kinase (GTP), EC 2.7.1.48
   cytidine + GTP → CMP + GDP + H+  (cytosol)
   Genes: O74427

53. deoxynucleotide 3'-phosphatase, EC 3.1.3.34
   H2O + thymidine 3'-monophosphate → phosphate + thymidine  (cytosol)
   Note: added after the Biolog update (PR #149); rhea:37247;thymidine 3'-monophosphate_P Source

54. nucleotide-specific phosphatase (thymidine 5'-monophosphate)
   H2O + thymidine 5'-monophosphate → phosphate + thymidine  (cytosol)
   Note: added after the Biolog update (PR #149); thymidine 5'-monophosphate_P Source

Subsystem: Pyrimidine metabolism